Reactions with no subsystem in Clostridioides difficile 630 (part 2 of 2)
Subsystem of Clostridioides difficile 630_GCF_000009205.2.seed (wupeng1998/PEAR), a genome-scale metabolic model of Clostridioides difficile 630. It holds 258 reactions and 216 genes.

reaction | equation | compartment | EC | gene rule | PMID
CTP:pyruvate 2-O-phosphotransferase | Pyruvate + CTP => Phosphoenolpyruvate + H+ + CDP | cytosol | 2.7.1.40 | pyk [WP_003436250.1] | -
2-Acetolactate pyruvate-lyase (carboxylating) | Pyruvate + 2-Hydroxyethyl-ThPP => TPP + ALCTT | cytosol | 2.2.1.6 | - | -
(S)-2-Aceto-2-hydroxybutanoate pyruvate-lyase (carboxylating) | 2-Oxobutyrate + 2-Hydroxyethyl-ThPP <=> TPP + 2-Aceto-2-hydroxybutanoate | cytosol | 2.2.1.6 | WP_021361855.1 | -
pyruvate carboxylase | H2O + ATP + CO2 + Pyruvate => ADP + Phosphate + Oxaloacetate + 2 H+ | cytosol | - | - | -
sulphite reductase | 3 H2O + H2S + 3 Oxidizedferredoxin <=> 6 H+ + Sulfite + 3 Reducedferredoxin | cytosol | 1.8.7.1 | WP_009890637.1 | -
3-(indol-3-yl)pyruvate:ferredoxin oxidoreductase (decarboxylating,CoA-indole-acetylating) | CoA + Indolepyruvate + Oxidizedferredoxin <=> CO2 + S-2-(Indol-3-yl)acetyl-CoA + Reducedferredoxin | cytosol | 1.2.7.8 | KNZ77_RS11680 [WP_003430806.1] or iorA [WP_003430808.1] | -
isopentadecanoyl-Diacylglycerol kinase | ATP + 1,2-Diisopentadecanoyl-sn-glycerol <=> ADP + 1,2-diisopentadecanoyl-sn-glycerol 3-phosphate | cytosol | 2.7.1.107 | KNZ77_RS11990 [WP_003416641.1] | -
isopentadecanoyl-phosphatidate cytidylyltransferase | CTP + 1,2-diisopentadecanoyl-sn-glycerol 3-phosphate => PPi + H+ + CDP-1,2-diisopentadecanoylglycerol | cytosol | 2.7.7.41 | KNZ77_RS10455 [WP_003434000.1] | -
diacylglycerol kinase (n-C18:1) | ATP + 1,2-Diacyl-sn-glycerol dioctadec-11-enoyl <=> ADP + 1,2-dioctadec-11-enoyl-sn-glycerol 3-phosphate | cytosol | 2.7.1.107 | KNZ77_RS11990 [WP_003416641.1] | -
CDP-diacylglycerol synthetase (n-C18:1) | CTP + 1,2-dioctadec-11-enoyl-sn-glycerol 3-phosphate => PPi + H+ + CDP-1,2-dioctadec-11-enoylglycerol | cytosol | 2.7.7.41 | KNZ77_RS10455 [WP_003434000.1] | -
diacylglycerol kinase (n-C16:0) | ATP + 1,2-Diacyl-sn-glycerol dihexadecanoyl => ADP + 1,2-dihexadecanoyl-sn-glycerol 3-phosphate | cytosol | 2.7.1.107 | KNZ77_RS11990 [WP_003416641.1] | -
CDP-diacylglycerol synthetase (n-C16:0) | CTP + 1,2-dihexadecanoyl-sn-glycerol 3-phosphate => PPi + H+ + CDP-1,2-dihexadecanoylglycerol | cytosol | 2.7.7.41 | KNZ77_RS10455 [WP_003434000.1] | -
guanylate kinase (GMP:dATP) | H+ + dATP + GMP <=> GDP + dADP | cytosol | - | WP_003431170.1 | -
6-methyl-3-hydroxy-octanoyl-ACP hydro-lyase | 6-methyl-3-hydroxy-octanoyl-ACP <=> H2O + 6-methyl-trans-oct-2-enoyl-ACP | cytosol | 4.2.1.0 | WP_003420731.1 | -
isotetradecanoyl-UDP-glucosyltransferase (monoglucosyl) | UDP-glucose + 1,2-Diisotetradecanoyl-sn-glycerol <=> UDP + Monoglucosyl-1,2 diisotetradecanoylglycerol | cytosol | - | hexS [WP_004454156.1] | -
isotetradecanoyl-UDP-glucosyltransferase (diglucosyl) | UDP-glucose + Monoglucosyl-1,2 diisotetradecanoylglycerol <=> UDP + Diglucosyl-1,2 diisotetradecanoylglycerol | cytosol | - | hexS [WP_004454156.1] | -
murein D,D-carboxypeptidase (murein5p4p) (periplasm) | H2O + two linked disacharide pentapeptide and tetrapeptide murein units (uncrosslinked, middle of chain) <=> D-Alanine + two linked disacharide tetrapeptide murein units (uncrosslinked, middle of chain) | cytosol | 3.4.16.4 | KNZ77_RS18145 [WP_003435804.1] or WP_004454383.1 or WP_009903037.1 or KNZ77_RS02870 [WP_003439074.1] or KNZ77_RS06270 [WP_003428267.1] or KNZ77_RS12290 [WP_004454794.1] or KNZ77_RS12320 [WP_004454801.1] | -
myristoyl-lipoteichoic acid synthesis (n=24), unlinked, D-alanine substituted | 24 ATP + 24 D-Alanine + Myristoyllipoteichoic acid (n=24), linked, unsubstituted => 24 PPi + 24 AMP + 50 H+ + Myristoyllipoteichoic acid (n=24), linked, D-alanine substituted | cytosol | - | dltD [WP_003439587.1] | -
isopentadecanoyl-lipoteichoic acid synthesis (n=24), unlinked, D-alanine substituted | 24 ATP + 24 D-Alanine + Isopentadecanoyllipoteichoic acid (n=24), linked, unsubstituted => 24 PPi + 24 AMP + 48 H+ + Isopentadecanoyllipoteichoic acid (n=24), linked, D-alanine substituted | cytosol | - | dltD [WP_003439587.1] | -
isotetradecanoyl-lipoteichoic acid synthesis (n=24), unlinked, D-alanine substituted | 24 ATP + 24 D-Alanine + Isotetradecanoyllipoteichoic acid (n=24), linked, unsubstituted => 24 PPi + 24 AMP + 48 H+ + Isotetradecanoyllipoteichoic acid (n=24), linked, D-alanine substituted | cytosol | - | dltD [WP_003439587.1] | -
UDP-N-acetylmuramoyl-L-alanyl-D-gamma-glutamyl-meso-2,6-diaminopimelate-D-alanine L,D-carboxypeptidase | H2O + UDP-N-acetylmuramoyl-L-alanyl-D-gamma-glutamyl-meso-2,6-diaminopimelate-D-alanine <=> D-Alanine + UDP-N-acetylmuramoyl-L-alanyl-D-gamma-glutamyl-meso-2-6-diaminopimelate | cytosol | - | KNZ77_RS06815 [WP_009896305.1] | -
palmitoyl-lipoteichoic acid synthesis (n=24), unlinked, D-alanine substituted | 24 ATP + 24 D-Alanine + Palmitoyllipoteichoic acid (n=24), linked, unsubstituted => 24 PPi + 24 AMP + 48 H+ + Palmitoyllipoteichoic acid (n=24), linked, D-alanine substituted | cytosol | - | dltD [WP_003439587.1] | -
isohexadecanoyl-lipoteichoic acid synthesis (n=24), unlinked, D-alanine substituted | 24 ATP + 24 D-Alanine + Isohexadecanoyllipoteichoic acid (n=24), linked, unsubstituted => 24 PPi + 24 AMP + 48 H+ + Isohexadecanoyllipoteichoic acid (n=24), linked, D-alanine substituted | cytosol | - | dltD [WP_003439587.1] | -
anteisopentadecanoyl-lipoteichoic acid synthesis (n=24), unlinked, D-alanine substituted | 24 ATP + 24 D-Alanine + Anteisopentadecanoyllipoteichoic acid (n=24), linked, unsubstituted => 24 PPi + 24 AMP + 47 H+ + Anteisopentadecanoyllipoteichoic acid (n=24), linked, D-alanine substituted | cytosol | - | dltD [WP_003439587.1] | -
D-alanine-poly(phosphoribitol) ligase | 45 ATP + 45 D-Alanine + Prenol-45n teichoic acid => 45 PPi + 45 AMP + 90 H+ + Prenol-45n teichoic acid-alanine substituted | cytosol | 6.1.1.13 | dltB [WP_003426712.1] and dltD [WP_003439587.1] and WP_011861716.1 | -
isoheptadecanoyl-lipoteichoic acid synthesis (n=24), unlinked, D-alanine substituted | 24 ATP + 24 D-Alanine + Isoheptadecanoyllipoteichoic acid (n=24), linked, unsubstituted => 24 PPi + 24 AMP + 48 H+ + Isoheptadecanoyllipoteichoic acid (n=24), linked, D-alanine substituted | cytosol | - | dltD [WP_003439587.1] | -
murein D,D-carboxypeptidase (murein5px4p) (periplasm) | H2O + two disacharide linked murein units, pentapeptide crosslinked tetrapeptide (A2pm->D-ala) (middle of chain) <=> D-Alanine + two disacharide linked murein units, tetrapeptide corsslinked tetrapeptide (A2pm->D-ala) (middle of chain) | cytosol | 3.4.16.4 | KNZ77_RS18145 [WP_003435804.1] or WP_004454383.1 or WP_009903037.1 or KNZ77_RS02870 [WP_003439074.1] or KNZ77_RS06270 [WP_003428267.1] or KNZ77_RS12290 [WP_004454794.1] or KNZ77_RS12320 [WP_004454801.1] | -
anteisoheptadecanoyl-lipoteichoic acid synthesis (n=24), unlinked, D-alanine substituted | 24 ATP + 24 D-Alanine + Anteisoheptadecanoyllipoteichoic acid (n=24), linked, unsubstituted => 24 PPi + 24 AMP + 48 H+ + Anteisoheptadecanoyllipoteichoic acid (n=24), linked, D-alanine substituted | cytosol | - | dltD [WP_003439587.1] | -
murein D,D-endopeptidase (murein4px4p) (periplasm) | H2O + two disacharide linked murein units, tetrapeptide corsslinked tetrapeptide (A2pm->D-ala) (middle of chain) <=> two linked disacharide tetrapeptide murein units (uncrosslinked, middle of chain) | cytosol | - | KNZ77_RS18145 [WP_003435804.1] or WP_004454383.1 or WP_009903037.1 or KNZ77_RS02870 [WP_003439074.1] or KNZ77_RS06270 [WP_003428267.1] or KNZ77_RS12290 [WP_004454794.1] or KNZ77_RS12320 [WP_004454801.1] | -
3-hydroxyacyl-[acyl-carrier-protein] dehydratase (n-C18:1) | (R)-3-hydroxy-cis-vacc-11-enoyl-[acyl-carrier protein] <=> H2O + trans-3-cis-11-vacceoyl-[acyl-carrier protein] | cytosol | 4.2.1.61 | WP_003420731.1 | -
aldehyde dehydrogenase (aminoacetaldehyde, NAD) | H2O + NAD + Aminoacetaldehyde => NADH + Glycine + 2 H+ | cytosol | - | WP_011861492.1 | -
Acetyl-CoA:maltose O-acetyltransferase | Acetyl-CoA + Maltose => CoA + Acetyl-maltose | cytosol | 2.3.1.79 | WP_009888695.1 | -
aminopeptidase | H2O + Ala-Leu => L-Alanine + L-Leucine | cytosol | 3.4.13.18 | KNZ77_RS12865 [WP_003426912.1] or WP_009897674.1 or KNZ77_RS11520 [WP_004454650.1] or WP_011861171.1 or map [WP_003421130.1] or WP_003430012.1 | -
FACOAL170(anteiso) | ATP + CoA + fa12 => PPi + AMP + fa12coa | cytosol | 6.2.1.3 | WP_011861764.1 | -
D-Mannitol-1-phosphate:NAD+ 5-oxidoreductase | NAD + D-mannitol-1-phosphate <=> NADH + H+ + D-fructose-6-phosphate | cytosol | 1.1.1.17 | WP_011861528.1 | -
D-mannose-6-phosphate aldose-ketose-isomerase | D-mannose-6-phosphate <=> D-fructose-6-phosphate | cytosol | 5.3.1.8 | manA [WP_004454782.1] | -
D-glucose-6-phosphate aldose-ketose-isomerase | D-glucose-6-phosphate <=> D-fructose-6-phosphate | cytosol | 5.3.1.9 | WP_003435635.1 | -
N-Acetyl-D-glucosamine(anhydrous)N-Acetylmuramyl-tripeptide amidase | H2O + N-Acetyl-D-glucosamine(anhydrous)N-Acetylmuramyl-tripeptide <=> L-alanine-D-glutamate-meso-2,6-diaminoheptanedioate + N-Acetyl-D-glucosamine(anhydrous)N-Acetylmuramic acid | cytosol | - | WP_011861172.1 or WP_011860957.1 or WP_011861048.1 or KNZ77_RS13765 [WP_021371417.1] or WP_011860636.1 or WP_011861075.1 or WP_011861689.1 or WP_011861076.1 or KNZ77_RS10695 [WP_009897343.1] or KNZ77_RS05200 [WP_003437956.1] or WP_011861074.1 or WP_011861679.1 or WP_009903316.1 or WP_021364712.1 or WP_011861684.1 or WP_011861682.1 or WP_011861871.1 or WP_011861692.1 | -
anhydrous-N-Acetylmuramyl-tripeptide amidase | H2O + 1,6-anhydrous-N-Acetylmuramyl-tripeptide <=> L-alanine-D-glutamate-meso-2,6-diaminoheptanedioate + 1,6-anhydrous-N-Acetylmuramate | cytosol | - | WP_011861172.1 or WP_011860957.1 or WP_011861048.1 or KNZ77_RS13765 [WP_021371417.1] or WP_011860636.1 or WP_011861075.1 or WP_011861689.1 or WP_011861076.1 or KNZ77_RS10695 [WP_009897343.1] or KNZ77_RS05200 [WP_003437956.1] or WP_011861074.1 or WP_011861679.1 or WP_009903316.1 or WP_021364712.1 or WP_011861684.1 or WP_011861682.1 or WP_011861871.1 or WP_011861692.1 | -
1,6-anhydrous-N-Acetylmuramate kinase | H2O + ATP + 1,6-anhydrous-N-Acetylmuramate => ADP + MurNAc 6-phosphate | cytosol | - | WP_011861795.1 | -
anhydrous-N-Acetylmuramyl-tetrapeptide amidase | H2O + 1,6-anhydrous-N-Acetylmuramyl-tetrapeptide <=> L-alanine-D-glutamate-meso-2,6-diaminoheptanedioate-D-alanine + 1,6-anhydrous-N-Acetylmuramate | cytosol | - | WP_011861172.1 or WP_011860957.1 or WP_011861048.1 or KNZ77_RS13765 [WP_021371417.1] or WP_011860636.1 or WP_011861075.1 or WP_011861689.1 or WP_011861076.1 or KNZ77_RS10695 [WP_009897343.1] or KNZ77_RS05200 [WP_003437956.1] or WP_011861074.1 or WP_011861679.1 or WP_009903316.1 or WP_021364712.1 or WP_011861684.1 or WP_011861682.1 or WP_011861871.1 or WP_011861692.1 | -
N-Acetyl-D-glucosamine(anhydrous)N-Acetylmuramyl-tetrapeptide amidase | H2O + N-Acetyl-D-glucosamine(anhydrous)N-Acetylmuramyl-tetrapeptide <=> L-alanine-D-glutamate-meso-2,6-diaminoheptanedioate-D-alanine + N-Acetyl-D-glucosamine(anhydrous)N-Acetylmuramic acid | cytosol | - | WP_011861172.1 or WP_011860957.1 or WP_011861048.1 or KNZ77_RS13765 [WP_021371417.1] or WP_011860636.1 or WP_011861075.1 or WP_011861689.1 or WP_011861076.1 or KNZ77_RS10695 [WP_009897343.1] or KNZ77_RS05200 [WP_003437956.1] or WP_011861074.1 or WP_011861679.1 or WP_009903316.1 or WP_021364712.1 or WP_011861684.1 or WP_011861682.1 or WP_011861871.1 or WP_011861692.1 | -
isohexadecanoyl-Diacylglycerol kinase | ATP + 1,2-Diisohexadecanoyl-sn-glycerol => ADP + 1,2-diisohexadecanoyl-sn-glycerol 3-phosphate | cytosol | 2.7.1.107 | KNZ77_RS11990 [WP_003416641.1] | -
isohexadecanoyl-phosphatidate cytidylyltransferase | CTP + 1,2-diisohexadecanoyl-sn-glycerol 3-phosphate => PPi + H+ + CDP-1,2-diisohexadecanoylglycerol | cytosol | 2.7.7.41 | KNZ77_RS10455 [WP_003434000.1] | -
Lysophospholipase L2 (2-acylglycerophosphoglycerol, n-C14:1) | H2O + 2-Acyl-sn-glycero-3-phosphoglycerol tetradec-7-enoyl => H+ + Glycerophosphoglycerol + tetradecenoate | cytosol | 3.1.1.5 | WP_021361856.1 or WP_011860868.1 | -
1-Deoxy-D-xylulose kinase | ATP + 1-Deoxy-D-xylulose => ADP + H+ + 1-deoxy-D-xylulose5-phosphate | cytosol | 2.7.1.- | WP_003431356.1 | -
Arbutin 6-phosphate glucohydrolase | H2O + Arbutin-6P <=> D-glucose-6-phosphate + Quinol | cytosol | 3.2.1.86 | WP_011861839.1 or WP_003440043.1 or WP_011861728.1 or WP_003440025.1 or WP_011860965.1 or WP_021362061.1 or WP_011861818.1 or WP_011861817.1 or WP_003431416.1 or WP_011861842.1 | -
isoheptadecanoyl-UDP-glucosyltransferase (monoglucosyl) | UDP-glucose + 1,2-Diisoheptadecanoyl-sn-glycerol <=> UDP + Monoglucosyl-1,2 diisoheptadecanoylglycerol | cytosol | - | hexS [WP_004454156.1] | -
isoheptadecanoyl-UDP-glucosyltransferase (diglucosyl) | UDP-glucose + Monoglucosyl-1,2 diisoheptadecanoylglycerol <=> UDP + Diglucosyl-1,2 diisoheptadecanoylglycerol | cytosol | - | hexS [WP_004454156.1] | -
1-octadec-7-enoyl-sn-glycerol 3-phosphate O-acyltransferase (n-C18:1) | H+ + Octadecenoyl-ACP + 1-octadec-11-enoyl-sn-glycerol 3-phosphate => ACP + 1,2-dioctadec-11-enoyl-sn-glycerol 3-phosphate | cytosol | 2.3.1.51 | KNZ77_RS08985 [WP_003439452.1] or KNZ77_RS08480 [WP_004454428.1] | -
13-methyl-3-hydroxy-tetra-decanoyl-ACP hydro-lyase | 13-methyl-3-hydroxy-tetra-decanoyl-ACP <=> H2O + 13-methyl-trans-tetra-dec-2-enoyl-ACP | cytosol | 4.2.1.0 | WP_003420731.1 | -
6-phospho-beta-glucosidase | H2O + Salicin-6P => D-glucose-6-phosphate + Saligenin | cytosol | - | WP_011861839.1 or WP_003440043.1 or WP_011861728.1 or WP_003440025.1 or WP_011860965.1 or WP_021362061.1 or WP_011861818.1 or WP_011861817.1 or WP_003431416.1 or WP_011861842.1 | -
isoheptadecanoyl-Diacylglycerol kinase | ATP + 1,2-Diisoheptadecanoyl-sn-glycerol <=> ADP + 1,2-diisoheptadecanoyl-sn-glycerol 3-phosphate | cytosol | 2.7.1.107 | KNZ77_RS11990 [WP_003416641.1] | -
isoheptadecanoyl-phosphatidate cytidylyltransferase | CTP + 1,2-diisoheptadecanoyl-sn-glycerol 3-phosphate => PPi + H+ + CDP-1,2-diisoheptadecanoylglycerol | cytosol | 2.7.7.41 | KNZ77_RS10455 [WP_003434000.1] | -
3-hydroxyacyl-[acyl-carrier-protein] dehydratase (n-C18:0) | R-3-Hydroxyoctadecanoyl-acyl-carrierprotein- <=> H2O + trans-octadec-2-enoyl-[acyl-carrier protein] | cytosol | 4.2.1.61 | WP_003420731.1 | -
enoyl-[acyl-carrier-protein] reductase (NADH) (n-C18:0) | NADH + H+ + trans-octadec-2-enoyl-[acyl-carrier protein] <=> NAD + Octadecanoyl-ACP | cytosol | 1.3.1.9 | fabK [WP_003419125.1] | -
teichuronic acid (n=45), unlinked, GalNAc-GlcA repeated | 45 UDPglucuronate + 45 UDP-N-acetyl-D-galactosamine <=> 45 UDP + 45 UMP + teichuronic acid (GlcA + GalNac, 45 repeating unit) | cytosol | - | KNZ77_RS13705 [WP_003426498.1] or KNZ77_RS13715 [WP_003422862.1] | -
3-Oxooctodecanoyl-ACP:malonyl-[acyl-carrier-protein] C-acyltransferase (decarboxylating) | hexadecanoyl-acp + Malonyl-acyl-carrierprotein- => CO2 + ACP + 3-Oxooctodecanoyl-ACP | cytosol | 2.3.1.0 | WP_003438103.1 | -
3-Hydroxyoctodecanoyl-ACP:NADP+ oxidoreductase | NADPH + H+ + 3-Oxooctodecanoyl-ACP <=> NADP + 3-Hydroxyoctodecanoyl-ACP | cytosol | 1.1.1.0 | fabG [WP_003428442.1] | -
trans-Octodec-2-enoyl-ACP hydro-lyase | 3-Hydroxyoctodecanoyl-ACP <=> H2O + trans-Octodec-2-enoyl-ACP | cytosol | 4.2.1.0 | WP_003420731.1 | -
anteisopentadecanoyl-Diacylglycerol kinase | ATP + 1,2-Dianteisopentadecanoyl-sn-glycerol <=> ADP + 1,2-dianteisopentadecanoyl-sn-glycerol 3-phosphate | cytosol | 2.7.1.107 | KNZ77_RS11990 [WP_003416641.1] | -
anteisopentadecanoyl-phosphatidate cytidylyltransferase | CTP + 1,2-dianteisopentadecanoyl-sn-glycerol 3-phosphate => PPi + H+ + CDP-1,2-dianteisopentadecanoylglycerol | cytosol | 2.7.7.41 | KNZ77_RS10455 [WP_003434000.1] | -
9-methyl-3-hydroxy-decanoyl-ACP hydro-lyase | 9-methyl-3-hydroxy-decanoyl-ACP <=> H2O + 9-methyl-trans-dec-2-enoyl-ACP | cytosol | 4.2.1.0 | WP_003420731.1 | -
Lysophospholipase L2 (2-acylglycerophosphoethanolamine, n-C14:1) | H2O + 2-Acyl-sn-glycero-3-phosphoethanolamine tetradec-7-enoyl => H+ + Glycerophosphoethanolamine + tetradecenoate | cytosol | 3.1.1.5 | WP_021361856.1 or WP_011860868.1 | -
FACOAL140(ISO) | ATP + CoA + fa1 => PPi + AMP + fa1coa | cytosol | 6.2.1.3 | WP_011861764.1 | -
PPTT | Isopentenyldiphosphate + pendp => PPi + H+ + all-trans-Hexaprenyl diphosphate | cytosol | 2.5.1.-, 2.5.1.33 | KNZ77_RS16640 [WP_003432371.1] | -
trans-hexaprenyltranstransferase | Isopentenyldiphosphate + all-trans-Hexaprenyl diphosphate => PPi + H+ + all-trans-Heptaprenyl diphosphate | cytosol | 2.5.1.-, 2.5.1.30 | KNZ77_RS16640 [WP_003432371.1] | -
FACOAL170(ISO) | ATP + CoA + fa11 => PPi + AMP + fa11coa | cytosol | 6.2.1.3 | WP_011861764.1 | -
Lysophospholipase L1 (2-acylglycerophosphoethanolamine, n-C18:0) (periplasm) | H2O + H+ + L-2-Lysophosphatidylethanolamine => Glycerophosphoethanolamine + ocdca | cytosol | 3.1.1.5 | WP_021361856.1 or WP_011860868.1 | -
isohexadecanoyl-UDP-glucosyltransferase (monoglucosyl) | UDP-glucose + 1,2-Diisohexadecanoyl-sn-glycerol <=> UDP + Monoglucosyl-1,2 diisohexadecanoylglycerol | cytosol | - | hexS [WP_004454156.1] | -
isohexadecanoyl-UDP-glucosyltransferase (diglucosyl) | UDP-glucose + Monoglucosyl-1,2 diisohexadecanoylglycerol <=> UDP + Diglucosyl-1,2 diisohexadecanoylglycerol | cytosol | - | hexS [WP_004454156.1] | -
palmitoyl-UDP-glucosyltransferase (monoglucosyl) | UDP-glucose + 1,2-Diacyl-sn-glycerol dihexadecanoyl <=> UDP + Monoglucosyl-1,2 dipalmitoylglycerol | cytosol | - | hexS [WP_004454156.1] | -
palmitoyl-UDP-glucosyltransferase (diglucosyl) | UDP-glucose + Monoglucosyl-1,2 dipalmitoylglycerol <=> UDP + Diglucosyl-1,2 dipalmitoylglycerol | cytosol | - | hexS [WP_004454156.1] | -
FACOAL150(ISO) | ATP + CoA + fa3 => PPi + AMP + fa3coa | cytosol | 6.2.1.3 | WP_011861764.1 | -
Dihydrolipoamide:NAD+ oxidoreductase | NAD + Dihydrolipoamide <=> NADH + H+ + Lipoamide | cytosol | 1.8.1.4 | WP_011860626.1 or WP_009898090.1 or WP_003436922.1 | -
Lysophospholipase L2 (2-acylglycerophosphotidate, n-C14:1) | H2O + 2-tetradec-7-enoyl-sn-glycerol 3-phosphate => 2 H+ + Glycerol-3-phosphate + tetradecenoate | cytosol | 3.1.1.5 | WP_021361856.1 or WP_011860868.1 | -
murein D,D-endopeptidase (murein4px4px4p) (periplasm) | H2O + three disacharide linked murein units (tetrapeptide crosslinked tetrapeptide (A2pm->D-ala) & tetrapeptide corsslinked tetrapeptide (A2pm->D-ala)) (middle of chain) <=> three disacharide linked murein units (tetrapeptide crosslinked tetrapeptide (A2pm->D-ala), one uncrosslinked tetrapaptide) (middle of chain) | cytosol | - | KNZ77_RS18145 [WP_003435804.1] or WP_004454383.1 or WP_009903037.1 or KNZ77_RS02870 [WP_003439074.1] or KNZ77_RS06270 [WP_003428267.1] or KNZ77_RS12290 [WP_004454794.1] or KNZ77_RS12320 [WP_004454801.1] | -
diacylglycerol kinase (n-C12:0) | ATP + 1,2-Diacyl-sn-glycerol didodecanoyl => ADP + 1,2-didodecanoyl-sn-glycerol 3-phosphate | cytosol | 2.7.1.107 | KNZ77_RS11990 [WP_003416641.1] | -
CDP-diacylglycerol synthetase (n-C12:0) | CTP + 1,2-didodecanoyl-sn-glycerol 3-phosphate => PPi + H+ + CDP-1,2-didodecanoylglycerol | cytosol | 2.7.7.41 | KNZ77_RS10455 [WP_003434000.1] | -
6-phospho-beta-D-glucosyl-(1->4)-D-glucose 6-phosphoglucohydrolase | H2O + cellobiose 6-phoshate => D-Glucose + D-glucose-6-phosphate | cytosol | 3.2.1.86 | WP_011861839.1 or WP_003440043.1 or WP_011861728.1 or WP_003440025.1 or WP_011860965.1 or WP_021362061.1 or WP_011861818.1 or WP_011861817.1 or WP_003431416.1 or WP_011861842.1 | -
D-glucose aldose-ketose-isomerase | D-Glucose <=> D-Fructose | cytosol | 5.3.1.5 | xylA [WP_009898127.1] | -
ATP:D-fructose 6-phosphotransferase | ATP + D-Fructose => ADP + H+ + D-fructose-6-phosphate | cytosol | 2.7.1.1, 2.7.1.4 | KNZ77_RS08925 [WP_003439483.1] | -
isopentadecanoyl-UDP-glucosyltransferase (monoglucosyl) | UDP-glucose + 1,2-Diisopentadecanoyl-sn-glycerol <=> UDP + Monoglucosyl-1,2 diisopentadecanoylglycerol | cytosol | - | hexS [WP_004454156.1] | -
isopentadecanoyl-UDP-glucosyltransferase (diglucosyl) | UDP-glucose + Monoglucosyl-1,2 diisopentadecanoylglycerol <=> UDP + Diglucosyl-1,2 diisopentadecanoylglycerol | cytosol | - | hexS [WP_004454156.1] | -
Maltodextrin phosphorylase (maltohexaose) | Phosphate + Maltohexaose <=> Glucose-1-phosphate + Maltopentaose | cytosol | - | WP_021358984.1 | -
Maltodextrin phosphorylase (maltopentaose) | Phosphate + Maltopentaose <=> Glucose-1-phosphate + Maltotetraose | cytosol | - | WP_021358984.1 | -
1,4-alpha-glucan-branching enzyme | Phosphate + Glycogen <=> Glucose-1-phosphate + glycogen(n-1) | cytosol | - | WP_021358984.1 | -
glycogen synthase (ADPGlc) | ADPglucose + glycogen(n-1) <=> ADP + Glycogen | cytosol | 2.4.1.21 | WP_011860977.1 | -
3-hydroxyacyl-[acyl-carrier-protein] dehydratase (n-C14:1) | (R)-3-hydroxy-cis-myristol-7-eoyl-[acyl-carrier protein] <=> H2O + trans-3-cis-7-myristoleoyl-[acyl-carrier protein] | cytosol | 4.2.1.61 | WP_003420731.1 | -
myristoyl-UDP-glucosyltransferase (monoglucosyl) | UDP-glucose + 1,2-Diacyl-sn-glycerol ditetradecanoyl <=> UDP + Monoglucosyl-1,2 dimyristoylglycerol | cytosol | - | hexS [WP_004454156.1] | -
myristoyl-UDP-glucosyltransferase (diglucosyl) | UDP-glucose + Monoglucosyl-1,2 dimyristoylglycerol <=> UDP + Diglucosyl-1,2 dimyristoylglycerol | cytosol | - | hexS [WP_004454156.1] | -
Cystathionine L-homocysteine-lyase (deaminating) | H2O + Cystathionine => NH3 + Pyruvate + Homocysteine | cytosol | 4.4.1.8 | WP_004455004.1 or WP_011861662.1 | -
4-amino-2-methyl-5-phosphomethylpyrimidine synthetase | H2O + NAD + AIR <=> NADH + 2 Formate + 4 H+ + 4-Amino-5-phosphomethyl-2-methylpyrimidine | cytosol | - | thiC [WP_009889633.1] | -
Cobalt-precorrin-2 C(20)-methyltransferase | S-Adenosyl-L-methionine + 2 H+ + Cobalt-precorrin 2 <=> S-Adenosyl-homocysteine + Cobalt-precorrin 3 | cytosol | 2.1.1.151 | KNZ77_RS17220 [WP_003437727.1] | -
isotetradecanoyl-Diacylglycerol kinase | ATP + 1,2-Diisotetradecanoyl-sn-glycerol <=> ADP + 1,2-diisotetradecanoyl-sn-glycerol 3-phosphate | cytosol | 2.7.1.107 | KNZ77_RS11990 [WP_003416641.1] | -
isotetradecanoyl-phosphatidate cytidylyltransferase | CTP + 1,2-diisotetradecanoyl-sn-glycerol 3-phosphate => PPi + H+ + CDP-1,2-diisotetradecanoylglycerol | cytosol | 2.7.7.41 | KNZ77_RS10455 [WP_003434000.1] | -
Nucleoside triphosphate pyrophosphorylase (dttp) | H2O + TTP => PPi + 2 H+ + dTMP | cytosol | 3.6.1.- | yabN [WP_009894031.1] | -
diacylglycerol kinase (n-C14:0) | ATP + 1,2-Diacyl-sn-glycerol ditetradecanoyl => ADP + 1,2-ditetradecanoyl-sn-glycerol 3-phosphate | cytosol | 2.7.1.107 | KNZ77_RS11990 [WP_003416641.1] | -
diacylglycerol kinase (n-C16:1) | ATP + 1,2-Diacyl-sn-glycerol dihexadec-9-enoyl => ADP + 1,2-dihexadec-9-enoyl-sn-glycerol 3-phosphate | cytosol | 2.7.1.107 | KNZ77_RS11990 [WP_003416641.1] | -
CDP-diacylglycerol synthetase (n-C16:1) | CTP + 1,2-dihexadec-9-enoyl-sn-glycerol 3-phosphate => PPi + H+ + CDP-1,2-dihexadec-9-enoylglycerol | cytosol | 2.7.7.41 | KNZ77_RS10455 [WP_003434000.1] | -
rxn42230_c0 | 2 ATP + Reduced-Flavoproteins + 2 Cbi(II) <=> 3 H+ + 2 Triphosphate + 2 Adenosyl cobinamide + Oxidized-Flavoproteins | cytosol | 2.5.1.17 | WP_011861391.1 or WP_011861391.1 | -
adenylate kinase (Inorganic triphosphate) | AMP + Triphosphate <=> ADP + PPi | cytosol | - | WP_011860634.1 | -
acetyl-CoA:corrinoid protein O-acetyltransferase | Acetyl-CoA + 2 H+ + Corrinoid <=> CoA + CO + Methylcorrinoid | cytosol | 2.3.1.169 | acsB [WP_003418359.1] | -
rxn04132 | H2O + 5-Hydroxyisourate => CO2 + H+ + (R)-Allantoin | cytosol | - | - | -
rxn04133 | H2O + 5-Hydroxyisourate => CO2 + H+ + Allantoin | cytosol | - | - | -
enterobactin Fe(III) binding (spontaneous) | Enterobactin + fe3 => Fe-enterochlin | extracellular | - | - | -
DNA synthesis | 0.516638 dATP + 0.516638 dGTP + 0.516638 dCTP + 0.516638 TTP => DNA + 2.06655 PPi | cytosol | - | (WP_009892959.1 and dnaA [WP_003420483.1] and (WP_011861748.1 or KNZ77_RS18480 [WP_003420524.1] or KNZ77_RS16085 [WP_003422086.1]) and KNZ77_RS17075 [WP_003436251.1] and scpB [WP_003428258.1] and gyrB [WP_003434229.1] and KNZ77_RS17600 [WP_003421415.1] and WP_011861610.1 and WP_021361929.1 and gyrA [WP_003429305.1] and KNZ77_RS06290 [WP_011861170.1] and dnaN [WP_003420481.1] and (WP_011861158.1 or WP_231299164.1) and KNZ77_RS17855 [WP_003435878.1] and dnaX [WP_003421622.1]) or dnaG [WP_009896376.1] or KNZ77_RS06345 [WP_003438301.1] or KNZ77_RS11755 [WP_004454691.1] | -
mRNA synthesis | 0.524959 ATP + 0.647183 GTP + 0.398729 CTP + 0.430787 UTP => mRNA + 2.00166 PPi | cytosol | - | (rpoC [WP_003429485.1] or rpoB [WP_003436174.1]) and rnpA [WP_003429302.1] and rnc [WP_003428341.1] and (KNZ77_RS07330 [WP_009889336.1] or rpoD [WP_003429425.1]) and KNZ77_RS00810 [WP_003427733.1] and (rpoC [WP_003429485.1] or rpoB [WP_003436174.1]) and nusA [WP_003428238.1] | -
O-Succinylbenzoyl-CoA 1,4-dihydroxy-2-naphthoate-lyase | Succinylbenzoyl-CoA => CoA + 1-4-Dihydroxy-2-naphthoate | cytosol | 4.1.3.36 | - | -
TECA4S | H2O + 30 UDP-glucose + 30 UDP-N-acetyl-D-galactosamine => 30 UDP + 30 H+ + 30 UMP + tcam | cytosol | - | - | -
protoporphyrinogen oxidase (anaerobic) | ProtoporphyrinogenIX + 3 Fumarate => Protoporphyrin + 3 Succinate | cytosol | 1.3.3.4 | - | -
Adenosine 3',5'-bisphosphate 3'-phosphohydrolase | H2O + Adenosine 3-5-bisphosphate => Phosphate + AMP | cytosol | 3.1.3.7 | - | -
CDP-glycerol:poly(glycerophosphate) glycerophosphotransferase | 45 CDPglycerol + N-Acetyl-beta-D-mannosaminyl-1,4-N-acetyl-D- glucosaminyldiphosphoundecaprenol => 45 CMP + 45 H+ + Prenol-45n teichoic acid | cytosol | 2.7.8.12 | - | -
Poly(glycerol-phosphate) alpha-glucosyltransferase | 45 UDP-glucose + Prenol-45n teichoic acid => 45 UDP + Prenol-45n teichoic acid-glucose substituted | cytosol | 2.4.1.52 | - | -
riboflavin synthase alpha chain | 5-Amino-6--5-phosphoribitylaminouracil + 4--1-D-Ribitylamino-5-aminouracil => Phosphate + 2 6-7-Dimethyl-8--1-D-ribityllumazine | cytosol | - | - | -
GLYCOLALD-DEHYDROG-RXN | NAD + Glycolaldehyde => NADH + Glycolate | cytosol | - | - | -
Glycolate oxidase | Glycolate + Ubiquinone-8 <=> Glyoxalate + Ubiquinol-8 | cytosol | - | KNZ77_RS05725 [WP_003438093.1] | -
aldehyde dehydrogenase (glyoxylate, NAD) | H2O + NAD + Glyoxalate <=> NADH + 2 H+ + Oxalate | cytosol | - | WP_011861492.1 | -
RXN-13329 | NH3 + Glyoxalate => H2O + Iminoglycine | cytosol | - | - | -
Glycolate oxidase | Glycolate + Menaquinone 8 => Glyoxalate + Menaquinol 8 | cytosol | - | KNZ77_RS05725 [WP_003438093.1] | -
Dimethyl sulfoxide reductase (Menaquinol 8) | DMSO + Menaquinol 8 <=> H2O + Methyl sulfide + Menaquinone 8 | cytosol | - | KNZ77_RS10650 [WP_011861480.1] or WP_011861481.1 | -
Dimethyl sulfoxide reductase (Demethylmenaquinol 8) | DMSO + 2-Demethylmenaquinol 8 <=> H2O + Methyl sulfide + 2-Demethylmenaquinone 8 | cytosol | - | KNZ77_RS10650 [WP_011861480.1] or WP_011861481.1 | -
quinone reductase | NADH + H+ + 2-Demethylmenaquinone 8 => NAD + 2-Demethylmenaquinol 8 | cytosol | 1.6.5.2, 1.6.5.3 | WP_011861590.1 or KNZ77_RS08875 [WP_003439500.1] | -
Trimethylamine N-oxide reductase (demethylmenaquinol 8) | H+ + (CH3)3NO + 2-Demethylmenaquinol 8 <=> H2O + (CH3)3N + 2-Demethylmenaquinone 8 | cytosol | - | KNZ77_RS10650 [WP_011861480.1] or WP_011861481.1 | -
Glycolate oxidase | Glycolate + 2-Demethylmenaquinone 8 => Glyoxalate + 2-Demethylmenaquinol 8 | cytosol | - | KNZ77_RS05725 [WP_003438093.1] | -
S-adenosylmethione:2-demethylmenaquinone methyltransferase | S-Adenosyl-L-methionine + 2-Demethylmenaquinone 8 => S-Adenosyl-homocysteine + H+ + Menaquinone 8 | cytosol | - | - | -
NADH dehydrogenase (menaquinone-8 & 0 protons) | NADH + H+ + Menaquinone 8 => NAD + Menaquinol 8 | cytosol | 1.6.5.3 | WP_011861590.1 or KNZ77_RS08875 [WP_003439500.1] | -
L-Lactate dehydrogenase (menaquinone) | L-Lactate + Menaquinone 8 => Pyruvate + Menaquinol 8 | cytosol | 1.1.2.3 | WP_011861477.1 | -
uridine phosphorylase | Phosphate + Deoxyuridine => Uracil + Ribose 1-phosphate | cytosol | - | - | -
4-amino-2-methyl-5-phosphomethylpyrimidine synthetase | H2O + AIR => 2 Formate + 4 H+ + 4-Amino-5-phosphomethyl-2-methylpyrimidine | cytosol | - | - | -
RXN-7678 | NADP + Chlorophyll b => NADPH + O2 + 7(1)-Hydroxychlorophyll a | cytosol | - | - | -
rxn47493_c0 | NH3 + phosphoribulosylformimino-AICAR-phosphate => H2O + H+ + D-erythro-imidazol-glycerol-phosphate + AICAR | cytosol | - | - | -
O3-acetyl-L-serine:thiosulfate 2-amino-2-carboxyethyltransferase (reducing, L-cysteine-forming) | H2S2O3 + O-Acetyl-L-serine + trdrd => Acetate + H+ + Sulfite + L-Cysteine + trdox | cytosol | 2.5.1.47, 2.5.1.49 | cysK [WP_003436514.1] | -
peptide-methionine:thioredoxin-disulfide S-oxidoreductase | H2O + trdox + Peptide-L-methionine <=> trdrd + Peptide-L-methionine (R)-S-oxide | cytosol | 1.8.4.12 | WP_009897314.1 | -
hydrogen peroxide reductase (thioredoxin) | H2O2 + trdrd => 2 H2O + trdox | cytosol | 1.11.1.- | bcp [WP_003439443.1] or KNZ77_RS07005 [WP_003438605.1] | -
biotin-carboxyl-carrier-protein:carbon-dioxide ligase (ADP-forming) | ATP + H2CO3 + Holo-[carboxylase] => ADP + Phosphate + H+ + Carboxybiotin-carboxyl-carrier protein | cytosol | 6.3.4.14 | accB [WP_003428740.1] and KNZ77_RS17925 [WP_009903819.1] and accC [WP_003435334.1] | -
Acetyl-CoA:carbon-dioxide ligase (ADP-forming) | Acetyl-CoA + Carboxybiotin-carboxyl-carrier protein => Malonyl-CoA + Holo-[carboxylase] | cytosol | 6.4.1.2 | KNZ77_RS09415 [WP_009889903.1] and accD [WP_003424064.1] | -
b-ketoacyl synthetase (n-C18:1) | 15 NADPH + Acetyl-CoA + 22 H+ + 8 Malonyl-CoA => 7 H2O + 15 NADP + 9 CoA + 8 CO2 + octadecenoate | cytosol | - | - | -